(-)-glycinol biosynthesis in an organism or community that the file does not name
Subsystem of metaCycRxns (SysBioChalmers/RAVEN), a genome-scale metabolic model of an organism or community that the file does not name. It holds 5 reactions.

- Daidzein + O2 + Red-NADPH-Hemoprotein-Reductases → 2'-Hydroxydaidzein + Flavin + H2O. formononetin,NADPH:oxygen oxidoreductase (2'-hydroxylating) (EC 1.14.14.90), no gene assigned.
- 2'-Hydroxydaidzein + NADPH + H+ → 2'-Hydroxydihydrodaidzein + NADP. 2'-hydroxy-2,3-dihydrodaidzein:NADP+ 2-oxidoreductase (EC 1.3.1.51), no gene assigned.
- 2'-Hydroxydihydrodaidzein + NADPH + H+ → (3R)-3-(2,4-dihydroxyphenyl)-3,4-dihydro-2H-1-benzopyran-4,7-diol + NADP. (6aR,11aR)-3,9-dihydroxypterocarpan:NADP+ 2'-oxidoreductase (EC 1.1.1.348), no gene assigned.
- (3R)-3-(2,4-dihydroxyphenyl)-3,4-dihydro-2H-1-benzopyran-4,7-diol → (6aR,11aR)-3,9-Dihydroxypterocarpan + H2O. RXN-13699 (EC 4.2.1.139), no gene assigned.
- (6aR,11aR)-3,9-Dihydroxypterocarpan + O2 + Red-NADPH-Hemoprotein-Reductases → (-)-Glycinol + Flavin + H2O. (6aR,11aR)-3,9-dihydroxypterocarpan,NADPH:oxygen oxidoreductase (EC 1.14.14.93), no gene assigned.